One subsystem of KBase model GCF_000092825.1, a genome-scale metabolic model of Segniliparus rotundus DSM 44985: 7 reactions and 5 genes.
The model file names no subsystems; reactions are grouped by the subsystem or pathway that their identifiers have in BiGG, VMH, KEGG or MetaCyc, so a group may be only a fragment of its pathway.

1. maltose glucohydrolase, EC 3.2.1.20
   H2O + Maltose -> 2 D-Glucose  (cytosol)
   Genes: SROT_RS06935
   KEGG R06084

2. alpha,alpha-Trehalose:orthophosphate beta-D-glucosyltransferase, EC 2.4.1.64
   Phosphate + TRHL <-> D-Glucose + beta-D-Glucose 1-phosphate  (cytosol)
   Genes: SROT_RS11865
   KEGG R06053

3. Maltose:phosphate 1-beta-D-glucosyltransferase, EC 2.4.1.8
   Phosphate + Maltose <-> D-Glucose + beta-D-Glucose 1-phosphate  (cytosol)
   Genes: SROT_RS11865
   KEGG R06040

4. alpha,alpha-Trehalose glucohydrolase, EC 3.2.1.28
   2 D-Glucose -> H2O + TRHL  (cytosol)
   KEGG R06103

5. Trehalose-6-phosphate phosphohydrolase, EC 3.1.3.12
   H2O + Trehalose 6-phosphate <-> Phosphate + TRHL  (cytosol)
   Genes: SROT_RS14765
   KEGG R06228

6. ATP:alpha-D-glucose-1-phosphate adenylyltransferase, EC 2.7.7.27
   ATP + Glucose-1-phosphate <-> PPi + ADPglucose  (cytosol)
   Genes: SROT_RS07980
   KEGG R00948

7. Sucrose 6-phosphate fructohydrolase, EC 3.2.1.26
   H2O + 6-Phosphosucrose <-> D-glucose-6-phosphate + D-Fructose  (cytosol)
   Genes: SROT_RS06130
   KEGG R03921

Genes: SROT_RS06935, SROT_RS07980, SROT_RS11865, SROT_RS14765, SROT_RS06130

Subsystem: Starch and sucrose metabolism